A KEGG organism pathway
Organism: Enterobacter sp. N18-03635 (Prokaryotes > Bacteria > Enterobacteria > Enterobacter) (part 2 of 2)
The steps and any description are KEGG's general ones. This genome's genes are matched to them by orthology.

Reaction sequence 9:
(8) 5-Methoxy-2-methyl-3-(all-trans-polyprenyl)benzene-1,4-diol => 3-Demethylubiquinol. 5-Methoxy-2-methyl-3-(all-trans-polyprenyl)benzene-1,4-diol + Prephenate + Acceptor <=> 3-Demethylubiquinol + Phenylpyruvate + CO2 + Reduced acceptor (R13441, EC 1.97.1.15). Catalysed by 2-(all-trans-polyprenyl)phenol 6-hydroxylase (prephenate) UbiU: ELK40_19915; 2-(all-trans-polyprenyl)phenol 6-hydroxylase (prephenate) UbiV: ELK40_19920.
(9) 3-Demethylubiquinol => Ubiquinol. Reaction R12657 (ubiG), as in step 9 of reaction sequence 5.

Reaction sequence 10:
(1) D-Erythrose 4-phosphate <=> 4-Phospho-D-erythronate. D-Erythrose 4-phosphate + NAD+ + H2O <=> 4-Phospho-D-erythronate + NADH + H+ (R01825, EC 1.2.1.72). Catalysed by D-erythrose 4-phosphate dehydrogenase: ELK40_18950.
(2) 4-Phospho-D-erythronate <=> 2-Oxo-3-hydroxy-4-phosphobutanoate. 4-Phospho-D-erythronate + NAD+ <=> 2-Oxo-3-hydroxy-4-phosphobutanoate + NADH + H+ (R04210, EC 1.1.1.290). Catalysed by erythronate-4-phosphate dehydrogenase: pdxB (ELK40_16055).
(3) 2-Oxo-3-hydroxy-4-phosphobutanoate <=> O-Phospho-4-hydroxy-L-threonine. O-Phospho-4-hydroxy-L-threonine + 2-Oxoglutarate <=> 2-Oxo-3-hydroxy-4-phosphobutanoate + L-Glutamate (R05085, EC 2.6.1.52). Catalysed by phosphoserine aminotransferase: serC (ELK40_07990).
(4) O-Phospho-4-hydroxy-L-threonine => 2-Amino-3-oxo-4-phosphonooxybutyrate. O-Phospho-4-hydroxy-L-threonine + NAD+ <=> 2-Amino-3-oxo-4-phosphonooxybutyrate + NADH + H+ (R05681, EC 1.1.1.262). Catalysed by 4-hydroxythreonine-4-phosphate dehydrogenase: pdxA (ELK40_04115).
(5) 2-Amino-3-oxo-4-phosphonooxybutyrate => 3-Amino-2-oxopropyl phosphate. 2-Amino-3-oxo-4-phosphonooxybutyrate <=> 3-Amino-2-oxopropyl phosphate + CO2 (R07406, EC 1.1.1.262). Catalysed by 4-hydroxythreonine-4-phosphate dehydrogenase: pdxA.
(6) 3-Amino-2-oxopropyl phosphate => Pyridoxine phosphate. 3-Amino-2-oxopropyl phosphate + 1-Deoxy-D-xylulose 5-phosphate <=> Pyridoxine phosphate + Orthophosphate + 2 H2O (R05838, EC 2.6.99.2). Catalysed by pyridoxine 5-phosphate synthase: ELK40_17075.
(7) Pyridoxine phosphate => Pyridoxal phosphate. Pyridoxine phosphate + Oxygen <=> Hydrogen peroxide + Pyridoxal phosphate (R00278, EC 1.4.3.5). Catalysed by pyridoxamine 5'-phosphate oxidase: pdxH (ELK40_09955).

Reaction sequence 11:
(1) L-Glutamine => Carbamoyl phosphate. 2 ATP + L-Glutamine + HCO3- + H2O <=> 2 ADP + Orthophosphate + L-Glutamate + Carbamoyl phosphate (R00575, EC 6.3.5.5). Catalysed by carbamoyl-phosphate synthase large subunit: ELK40_04070; carbamoyl-phosphate synthase small subunit: ELK40_04065.
(2) Carbamoyl phosphate => N-Carbamoyl-L-aspartate. Carbamoyl phosphate + L-Aspartate <=> Orthophosphate + N-Carbamoyl-L-aspartate (R01397, EC 2.1.3.2). Catalysed by aspartate carbamoyltransferase catalytic subunit: pyrB (ELK40_03160); aspartate carbamoyltransferase regulatory subunit: pyrI (ELK40_03155).
(3) N-Carbamoyl-L-aspartate => (S)-Dihydroorotate. (S)-Dihydroorotate + H2O <=> N-Carbamoyl-L-aspartate (R01993, EC 3.5.2.3). Catalysed by dihydroorotase: ELK40_03090, ELK40_08780.
(4) (S)-Dihydroorotate => Orotate. (S)-Dihydroorotate + Quinone <=> Orotate + Hydroquinone (R01868, EC 1.3.5.2). Catalysed by dihydroorotate dehydrogenase: ELK40_08140.
(5) Orotate + 5-Phospho-alpha-D-ribose 1-diphosphate => Orotidine 5'-phosphate. Orotidine 5'-phosphate + Diphosphate <=> Orotate + 5-Phospho-alpha-D-ribose 1-diphosphate (R01870, EC 2.4.2.10). Catalysed by orotate phosphoribosyltransferase: ELK40_01255.
(6) Orotidine 5'-phosphate => UMP. Orotidine 5'-phosphate <=> UMP + CO2 (R00965, EC 4.1.1.23). Catalysed by orotidine-5'-phosphate decarboxylase: ELK40_12930.

Reaction sequence 12:
(1) UMP <=> UDP. ATP + UMP <=> ADP + UDP (R00158, EC 2.7.4.22). Catalysed by uridylate kinase: ELK40_04670.
(2) UDP <=> UTP. ATP + UDP <=> ADP + UTP (R00156, EC 2.7.4.6). Catalysed by nucleoside-diphosphate kinase: ELK40_16875.
(3) UTP => CTP. ATP + UTP + Ammonia <=> ADP + Orthophosphate + CTP (R00571, EC 6.3.4.2). Catalysed by CTP synthase: pyrG (ELK40_18370). Alternatively: ATP + UTP + L-Glutamine + H2O <=> ADP + Orthophosphate + CTP + L-Glutamate (R00573, EC 6.3.4.2). Catalysed by CTP synthase: pyrG.
(4) CTP <=> CDP. ATP + CDP <=> ADP + CTP (R00570, EC 2.7.4.6). Catalysed by nucleoside-diphosphate kinase: ELK40_16875.

Reaction sequence 13:
(1) L-Aspartate => Iminoaspartate. L-Aspartate + Oxygen <=> Iminoaspartate + Hydrogen peroxide (R00481, EC 1.4.3.16). Catalysed by L-aspartate oxidase: ELK40_17130.
(2) Iminoaspartate => Quinolinate. Quinolinate + 2 H2O + Orthophosphate <=> Iminoaspartate + Glycerone phosphate (R04292, EC 2.5.1.72). Catalysed by quinolinate synthase: nadA (ELK40_07040).
(3) Quinolinate => Nicotinate D-ribonucleotide. Nicotinate D-ribonucleotide + Diphosphate + CO2 <=> Quinolinate + 5-Phospho-alpha-D-ribose 1-diphosphate (R03348, EC 2.4.2.19). Catalysed by nicotinate-nucleotide pyrophosphorylase (carboxylating): ELK40_04390.
(4) Nicotinate D-ribonucleotide => Deamino-NAD+. ATP + Nicotinate D-ribonucleotide <=> Diphosphate + Deamino-NAD+ (R03005, EC 2.7.7.18). Catalysed by nicotinate-nucleotide adenylyltransferase: ELK40_06640.
(5) Deamino-NAD+ => NAD+. ATP + Deamino-NAD+ + Ammonia <=> AMP + Diphosphate + NAD+ (R00189, EC 6.3.1.5). Catalysed by NAD+ synthase: ELK40_09405.

Reaction sequence 14:
(1) L-Valine <=> 3-Methyl-2-oxobutanoic acid. L-Valine + 2-Oxoglutarate <=> 3-Methyl-2-oxobutanoic acid + L-Glutamate (R01214, EC 2.6.1.42). Catalysed by branched-chain amino acid aminotransferase: ilvE (ELK40_21915).
(2) 3-Methyl-2-oxobutanoic acid => 2-Dehydropantoate. 5,10-Methylenetetrahydrofolate + 3-Methyl-2-oxobutanoic acid + H2O <=> Tetrahydrofolate + 2-Dehydropantoate (R01226, EC 2.1.2.11). Catalysed by 3-methyl-2-oxobutanoate hydroxymethyltransferase: panB (ELK40_04530).
(3) 2-Dehydropantoate => (R)-Pantoate. (R)-Pantoate + NADP+ <=> 2-Dehydropantoate + NADPH + H+ (R02472, EC 1.1.1.169). Catalysed by 2-dehydropantoate 2-reductase: ELK40_05490, ELK40_06155.
(4) New starting compound: L-Aspartate => beta-Alanine. L-Aspartate <=> beta-Alanine + CO2 (R00489, EC 4.1.1.11). Catalysed by aspartate 1-decarboxylase: panD (ELK40_04520).
(5) (R)-Pantoate + beta-Alanine => Pantothenate. ATP + (R)-Pantoate + beta-Alanine <=> AMP + Diphosphate + Pantothenate (R02473, EC 6.3.2.1). Catalysed by pantoate--beta-alanine ligase: ELK40_04525.

Reaction sequence 15:
(1) Pantothenate => D-4'-Phosphopantothenate. ATP + Pantothenate <=> ADP + D-4'-Phosphopantothenate (R03018, EC 2.7.1.33). Catalysed by type I pantothenate kinase: ELK40_01735.
(2) D-4'-Phosphopantothenate => (R)-4'-Phosphopantothenoyl-L-cysteine. CTP + D-4'-Phosphopantothenate + L-Cysteine <=> CMP + Diphosphate + (R)-4'-Phosphopantothenoyl-L-cysteine (R04231, EC 6.3.2.5). Catalysed by phosphopantothenoylcysteine decarboxylase / phosphopantothenate---cysteine ligase: coaBC (ELK40_01270).
(3) (R)-4'-Phosphopantothenoyl-L-cysteine => Pantetheine 4'-phosphate. (R)-4'-Phosphopantothenoyl-L-cysteine <=> Pantetheine 4'-phosphate + CO2 (R03269, EC 4.1.1.36). Catalysed by phosphopantothenoylcysteine decarboxylase / phosphopantothenate---cysteine ligase: coaBC.
(4) Pantetheine 4'-phosphate => Dephospho-CoA. ATP + Pantetheine 4'-phosphate <=> Diphosphate + Dephospho-CoA (R03035, EC 2.7.7.3). Catalysed by pantetheine-phosphate adenylyltransferase: ELK40_01295.
(5) Dephospho-CoA => CoA. ATP + Dephospho-CoA <=> ADP + CoA (R00130, EC 2.7.1.24). Catalysed by dephospho-CoA kinase: ELK40_04365.

Reaction sequence 16:
(1) Pimeloyl-[acyl-carrier protein] => 8-Amino-7-oxononanoate. Pimeloyl-[acyl-carrier protein] + L-Alanine <=> 8-Amino-7-oxononanoate + Acyl-carrier protein + CO2 (R10124, EC 2.3.1.47). Catalysed by 8-amino-7-oxononanoate synthase: bioF (ELK40_07175).
(2) New starting compound: Pimeloyl-CoA => 8-Amino-7-oxononanoate. Pimeloyl-CoA + L-Alanine <=> 8-Amino-7-oxononanoate + CoA + CO2 (R03210, EC 2.3.1.47). Catalysed by 8-amino-7-oxononanoate synthase: bioF.
(3) 8-Amino-7-oxononanoate => 7,8-Diaminononanoate. S-Adenosyl-L-methionine + 8-Amino-7-oxononanoate <=> S-Adenosyl-4-methylthio-2-oxobutanoate + 7,8-Diaminononanoate (R03231, EC 2.6.1.62). Catalysed by adenosylmethionine---8-amino-7-oxononanoate aminotransferase: ELK40_07165.
(4) 7,8-Diaminononanoate => Dethiobiotin. ATP + 7,8-Diaminononanoate + CO2 <=> ADP + Orthophosphate + Dethiobiotin (R03182, EC 6.3.3.3). Catalysed by dethiobiotin synthetase: bioD (ELK40_07185), bioD (ELK40_10365).
(5) Dethiobiotin => Biotin. Dethiobiotin + Sulfur donor + 2 S-Adenosyl-L-methionine + 2 e- + 2 H+ <=> Biotin + 2 L-Methionine + 2 5'-Deoxyadenosine (R01078, EC 2.8.1.6). Catalysed by biotin synthase: ELK40_07170.

Reaction sequence 17:
(1) GTP => (8S)-3',8-Cyclo-7,8-dihydroguanosine 5'-triphosphate. GTP + S-Adenosyl-L-methionine + Reduced acceptor <=> (8S)-3',8-Cyclo-7,8-dihydroguanosine 5'-triphosphate + 5'-Deoxyadenosine + L-Methionine + Acceptor (R09394, EC 4.1.99.22). Catalysed by GTP 3',8-cyclase: moaA (ELK40_07205).
(2) (8S)-3',8-Cyclo-7,8-dihydroguanosine 5'-triphosphate => Precursor Z. (8S)-3',8-Cyclo-7,8-dihydroguanosine 5'-triphosphate + H2O <=> Precursor Z + Diphosphate (R11372, EC 4.6.1.17). Catalysed by cyclic pyranopterin monophosphate synthase: moaC (ELK40_07215).
(3) Precursor Z => Molybdopterin. Precursor Z + 2 Thiocarboxy-[sulfur-carrier protein] <=> Molybdopterin + 2 Sulfur-carrier protein (R09395, EC 2.8.1.12). Catalysed by molybdopterin synthase catalytic subunit: moaE (ELK40_07225).
(4) Molybdopterin => Adenylated molybdopterin. ATP + Molybdopterin <=> Diphosphate + Adenylated molybdopterin (R09726, EC 2.7.7.75). Catalysed by molybdopterin adenylyltransferase: moaB (ELK40_07210); molybdopterin adenylyltransferase: ELK40_03985.
(5) Adenylated molybdopterin => Molybdoenzyme molybdenum cofactor. Adenylated molybdopterin + Molybdate <=> Molybdoenzyme molybdenum cofactor + AMP + H2O (R09735, EC 2.10.1.1). Catalysed by molybdopterin molybdotransferase: ELK40_07490.

Reaction sequence 18:
(1) IMP => N6-(1,2-Dicarboxyethyl)-AMP. GTP + IMP + L-Aspartate <=> GDP + Orthophosphate + N6-(1,2-Dicarboxyethyl)-AMP (R01135, EC 6.3.4.4). Catalysed by adenylosuccinate synthase: ELK40_02830.
(2) N6-(1,2-Dicarboxyethyl)-AMP => AMP. N6-(1,2-Dicarboxyethyl)-AMP <=> Fumarate + AMP (R01083, EC 4.3.2.2). Catalysed by adenylosuccinate lyase: ELK40_09130.
(3) AMP => ADP. ATP + AMP <=> 2 ADP (R00127, EC 2.7.4.3). Catalysed by adenylate kinase: ELK40_05820.
(4) ADP => ATP. ATP + NDP <=> ADP + Nucleoside triphosphate (R00331, EC 2.7.4.6). Catalysed by nucleoside-diphosphate kinase: ELK40_16875.

Reaction sequence 19:
(1) Octanoyl-[acp] => [Lipoyl-carrier protein E2]-N6-octanoyl-L-lysine. Octanoyl-[acp] + Lipoyl-carrier protein E2 <=> [Lipoyl-carrier protein E2]-N6-octanoyl-L-lysine + Acyl-carrier protein (R12427, EC 2.3.1.181). Catalysed by lipoyl(octanoyl) transferase: lipB (ELK40_06600).
(2) [Lipoyl-carrier protein E2]-N6-octanoyl-L-lysine => Enzyme N6-(dihydrolipoyl)lysine. [Lipoyl-carrier protein E2]-N6-octanoyl-L-lysine + [Fe-S] cluster scaffold protein carrying a [4Fe-4S]2+ cluster + 2 S-Adenosyl-L-methionine + 2 Reduced [2Fe-2S] ferredoxin + 8 H+ <=> Enzyme N6-(dihydrolipoyl)lysine + [Fe-S] cluster scaffold protein + 2 Hydrogen sulfide + 4 Fe2+ + 2 L-Methionine + 2 5'-Deoxyadenosine + 2 Oxidized [2Fe-2S] ferredoxin (R12423, EC 2.8.1.8). Catalysed by lipoyl synthase: lipA (ELK40_06590).
(3) From the substrate of step 1: Octanoyl-[acp] => [Glycine cleavage system H]-N6-octanoyl-L-lysine. Octanoyl-[acp] + Glycine cleavage system H <=> [Glycine cleavage system H]-N6-octanoyl-L-lysine + Acyl-carrier protein (R12428, EC 2.3.1.181). Catalysed by lipoyl(octanoyl) transferase: lipB.
(4) [Glycine cleavage system H]-N6-octanoyl-L-lysine => Dihydrolipoylprotein. [Glycine cleavage system H]-N6-octanoyl-L-lysine + [Fe-S] cluster scaffold protein carrying a [4Fe-4S]2+ cluster + 2 S-Adenosyl-L-methionine + 2 Reduced [2Fe-2S] ferredoxin + 8 H+ <=> Dihydrolipoylprotein + [Fe-S] cluster scaffold protein + 2 Hydrogen sulfide + 4 Fe2+ + 2 L-Methionine + 2 5'-Deoxyadenosine + 2 Oxidized [2Fe-2S] ferredoxin (R12424, EC 2.8.1.8). Catalysed by lipoyl synthase: lipA.

Reaction sequence 20:
(1) L-Glutamate => gamma-L-Glutamyl-L-cysteine. ATP + L-Glutamate + L-Cysteine <=> ADP + Orthophosphate + gamma-L-Glutamyl-L-cysteine (R00894, EC 6.3.2.2). Catalysed by glutamate---cysteine ligase: gshA (ELK40_17915).
(2) gamma-L-Glutamyl-L-cysteine => Glutathione. ATP + gamma-L-Glutamyl-L-cysteine + Glycine <=> ADP + Orthophosphate + Glutathione (R00497, EC 6.3.2.3). Catalysed by glutathione synthase: ELK40_19015.

Reaction sequence 21 (genes listed for only part of it):
(1) Tetrahydrofolate => 5,10-Methylenetetrahydrofolate. 5,10-Methylenetetrahydrofolate + Glycine + H2O <=> Tetrahydrofolate + L-Serine (R00945, EC 2.1.2.1). Catalysed by glycine hydroxymethyltransferase: ELK40_16995.
(2) 5,10-Methylenetetrahydrofolate <=> 5,10-Methenyltetrahydrofolate. 5,10-Methylenetetrahydrofolate + NADP+ <=> 5,10-Methenyltetrahydrofolate + NADPH (R01220, EC 1.5.1.5). Catalysed by methylenetetrahydrofolate dehydrogenase (NADP+) / methenyltetrahydrofolate cyclohydrolase: folD (ELK40_05980).
(3) 5,10-Methenyltetrahydrofolate <=> 10-Formyltetrahydrofolate. 5,10-Methenyltetrahydrofolate + H2O <=> 10-Formyltetrahydrofolate + H+ (R01655, EC 3.5.4.9). Catalysed by methylenetetrahydrofolate dehydrogenase (NADP+) / methenyltetrahydrofolate cyclohydrolase: folD.
(4) 10-Formyltetrahydrofolate => Tetrahydrofolate. Reaction R00943. No gene is listed for this step.

Further reactions:
Cob(II)yrinate a,c diamide => Adenosyl cobyrinate a,c diamide. 2 ATP + 2 Cob(II)yrinate a,c diamide + [Reduced NADPH---hemoprotein reductase] <=> 2 Triphosphate + 2 Adenosyl cobyrinate a,c diamide + [Oxidized NADPH---hemoprotein reductase] (R12184, EC 2.5.1.17). Catalysed by cob(I)alamin adenosyltransferase: cobO (ELK40_12990).
Coproporphyrin III => Fe-coproporphyrin III. Fe-coproporphyrin III + 2 H+ <=> Coproporphyrin III + Fe2+ (R11329, EC 4.99.1.9). Catalysed by protoporphyrin/coproporphyrin ferrochelatase: ELK40_05825.
D-Fructose 6-phosphate => D-Mannose 6-phosphate. D-Mannose 6-phosphate <=> D-Fructose 6-phosphate (R00772, EC 5.3.1.8). Catalysed by mannose-6-phosphate isomerase: ELK40_10075.
D-Glucose 1-phosphate => UDP-glucose. UTP + D-Glucose 1-phosphate <=> Diphosphate + UDP-glucose (R00289, EC 2.7.7.9). Catalysed by UTP--glucose-1-phosphate uridylyltransferase: galU (ELK40_13160), galF (ELK40_14910).
UDP-glucose => UDP-glucuronate. UDP-glucose + H2O + 2 NAD+ <=> UDP-glucuronate + 2 NADH + 2 H+ (R00286, EC 1.1.1.22). Catalysed by UDPglucose 6-dehydrogenase: ELK40_14835.
Thiamin monophosphate => Thiamine. Thiamin monophosphate + H2O <=> Thiamine + Orthophosphate (R02135, EC 3.1.3.1). Catalysed by alkaline phosphatase: ELK40_05280.
3-Aminopropanal => beta-Alanine. 3-Aminopropanal + NAD+ + H2O <=> beta-Alanine + NADH + H+ (R00904, EC 1.2.1.3). Catalysed by aldehyde dehydrogenase (NAD+): ELK40_03495.
8-Amino-7-(carboxyamino)nonanoate => Dethiobiotin. 8-Amino-7-(carboxyamino)nonanoate + ATP <=> Dethiobiotin + ADP + Orthophosphate (R12934, EC 6.3.3.3). Catalysed by dethiobiotin synthetase: bioD.
Chorismate => 4-Amino-4-deoxychorismate. Chorismate + L-Glutamine <=> 4-Amino-4-deoxychorismate + L-Glutamate (R01716, EC 2.6.1.85). Catalysed by para-aminobenzoate synthetase component II: pabA (ELK40_20860); para-aminobenzoate synthetase component I: pabB (ELK40_13735).
4-Amino-4-deoxychorismate => 4-Aminobenzoate. 4-Amino-4-deoxychorismate <=> 4-Aminobenzoate + Pyruvate (R05553, EC 4.1.3.38). Catalysed by 4-amino-4-deoxychorismate lyase: ELK40_08960.
Phylloquinone => Phylloquinol. Phylloquinone + NADH + H+ <=> Phylloquinol + NAD+ (R03816, EC 1.6.5.2). Catalysed by NAD(P)H dehydrogenase (quinone): ELK40_10755; NAD(P)H dehydrogenase (quinone): ELK40_08510, ELK40_18640; NAD(P)H dehydrogenase (quinone): ELK40_02950.
Heme => Heme O. Heme + H2O + trans,trans-Farnesyl diphosphate <=> Heme O + Diphosphate (R07411, EC 2.5.1.141). Catalysed by heme o synthase: ELK40_05505.
GTP => 7,8-Dihydroneopterin 3'-triphosphate. GTP + H2O <=> 7,8-Dihydroneopterin 3'-triphosphate + Formate (R00424, EC 3.5.4.16). Catalysed by GTP cyclohydrolase IA: folE.
7,8-Dihydroneopterin 3'-triphosphate => 6-Pyruvoyltetrahydropterin. 7,8-Dihydroneopterin 3'-triphosphate <=> 6-Pyruvoyltetrahydropterin + Triphosphate (R04286, EC 4.2.3.12). Catalysed by 6-pyruvoyltetrahydropterin/6-carboxytetrahydropterin synthase: queD (ELK40_18320).
4-Methyl-5-(2-phosphooxyethyl)thiazole + 4-Amino-5-hydroxymethyl-2-methylpyrimidine diphosphate => Thiamin monophosphate. 4-Amino-5-hydroxymethyl-2-methylpyrimidine diphosphate + 4-Methyl-5-(2-phosphooxyethyl)thiazole <=> Diphosphate + Thiamin monophosphate (R03223, EC 2.5.1.3). Catalysed by thiamine-phosphate pyrophosphorylase: ELK40_01840.
Menaquinone => Menaquinol. Menaquinone + H+ + NADH <=> Menaquinol + NAD+ (R02964, EC 1.6.5.2). Catalysed by NAD(P)H dehydrogenase (quinone): ELK40_10755; NAD(P)H dehydrogenase (quinone): ELK40_08510, ELK40_18640; NAD(P)H dehydrogenase (quinone): ELK40_02950.
NAD+ => NADP+. ATP + NAD+ <=> ADP + NADP+ (R00104, EC 2.7.1.23). Catalysed by NAD+ kinase: ELK40_17330.
Dihydrofolate <=> Folate. Dihydrofolate + NAD+ <=> Folate + NADH + H+ (R02235, EC 1.5.1.3). Catalysed by dihydrofolate reductase: ELK40_04095.
Folate => Tetrahydrofolate. Tetrahydrofolate + 2 NAD+ <=> Folate + 2 NADH + 2 H+ (R00937, EC 1.5.1.3). Catalysed by dihydrofolate reductase: ELK40_04095.
Tetrahydrofolate <=> THF-L-glutamate. ATP + Tetrahydrofolate + L-Glutamate <=> ADP + Orthophosphate + THF-L-glutamate (R00942, EC 6.3.2.17). Catalysed by dihydrofolate synthase / folylpolyglutamate synthase: ELK40_16030.
Folate => Tetrahydrofolate. Tetrahydrofolate + 2 NADP+ <=> Folate + 2 NADPH + 2 H+ (R00940, EC 1.5.1.3). Catalysed by dihydrofolate reductase: ELK40_04095.
Dihydrofolate <=> Folate. Dihydrofolate + NADP+ <=> Folate + NADPH + H+ (R02236, EC 1.5.1.3). Catalysed by dihydrofolate reductase: ELK40_04095.
UDP-glucuronate <=> UDP-D-galacturonate (R01385, EC 5.1.3.6). Catalysed by UDP-glucuronate 4-epimerase: ELK40_14830.
4-Amino-5-hydroxymethyl-2-methylpyrimidine => 4-Amino-2-methyl-5-(phosphooxymethyl)pyrimidine. ATP + 4-Amino-5-hydroxymethyl-2-methylpyrimidine <=> ADP + 4-Amino-2-methyl-5-(phosphooxymethyl)pyrimidine (R03471, EC 2.7.1.49). Catalysed by hydroxymethylpyrimidine/phosphomethylpyrimidine kinase: thiD.
5-(2-Hydroxyethyl)-4-methylthiazole => 4-Methyl-5-(2-phosphooxyethyl)thiazole. ATP + 5-(2-Hydroxyethyl)-4-methylthiazole <=> ADP + 4-Methyl-5-(2-phosphooxyethyl)thiazole (R04448, EC 2.7.1.50). Catalysed by hydroxyethylthiazole kinase: ELK40_15125.
Enzyme N6-(dihydrolipoyl)lysine <=> Enzyme N6-(lipoyl)lysine. Enzyme N6-(dihydrolipoyl)lysine + NAD+ <=> Enzyme N6-(lipoyl)lysine + NADH + H+ (R07618, EC 1.8.1.4). Catalysed by dihydrolipoyl dehydrogenase: lpdA (ELK40_04440).
Pyridoxal <=> Pyridoxal phosphate. ATP + Pyridoxal <=> ADP + Pyridoxal phosphate (R00174, EC 2.7.1.35). Catalysed by pyridoxine kinase: pdxY (ELK40_09965), ELK40_16480.
L-Methionine => S-Adenosyl-L-methionine. Orthophosphate + Diphosphate + S-Adenosyl-L-methionine <=> ATP + L-Methionine + H2O (R00177, EC 2.5.1.6). Catalysed by S-adenosylmethionine synthetase: metK (ELK40_18990).
Nicotinamide => Nicotinate. Nicotinamide + H2O <=> Nicotinate + Ammonia (R01268, EC 3.5.1.19). Catalysed by nicotinamidase/pyrazinamidase: ELK40_09280.
Nicotinate => Nicotinate D-ribonucleotide. Nicotinate D-ribonucleotide + Diphosphate + ADP + Orthophosphate <=> Nicotinate + 5-Phospho-alpha-D-ribose 1-diphosphate + ATP + H2O + H+ (R01724, EC 6.3.4.21). Catalysed by nicotinate phosphoribosyltransferase: pncB (ELK40_08105).
Cob(I)alamin => Cobamide coenzyme. ATP + Cob(I)alamin <=> Triphosphate + Cobamide coenzyme (R01492, EC 2.5.1.17). Catalysed by cob(I)alamin adenosyltransferase: cobO.
Pyridoxine <=> Pyridoxine phosphate. ATP + Pyridoxine <=> ADP + Pyridoxine phosphate (R01909, EC 2.7.1.35). Catalysed by pyridoxine kinase: pdxY, ELK40_16480.
L-Cysteine => [Enzyme]-S-sulfanylcysteine. [Enzyme]-cysteine + L-Cysteine <=> [Enzyme]-S-sulfanylcysteine + L-Alanine (R07460, EC 2.8.1.7). Catalysed by cysteine desulfurase: ELK40_16950.
Octanoic acid => [Lipoyl-carrier protein E2]-N6-octanoyl-L-lysine. ATP + Octanoic acid + Lipoyl-carrier protein E2 <=> [Lipoyl-carrier protein E2]-N6-octanoyl-L-lysine + AMP + Diphosphate (R12429, EC 6.3.1.20). Catalysed by lipoate---protein ligase: lplA (ELK40_03860).
7,8-Dihydrobiopterin => Tetrahydrobiopterin. Tetrahydrobiopterin + NADP+ <=> 7,8-Dihydrobiopterin + NADPH + H+ (R11765, EC 1.5.1.3). Catalysed by dihydrofolate reductase: ELK40_04095.
THF-polyglutamate <=> THF-polyglutamate. ATP + THF-polyglutamate(n) + L-Glutamate <=> ADP + Orthophosphate + THF-polyglutamate(n+1) (R04241, EC 6.3.2.17). Catalysed by dihydrofolate synthase / folylpolyglutamate synthase: ELK40_16030.

Other genes on the map:
ELK40_19910: SCP2 domain-containing protein [K24843]

The pathway described above: Biosynthesis of cofactors - Enterobacter sp. N18-03635
KEGG pathway enb01240

Modules complete in this genome:
Riboflavin biosynthesis, plants and bacteria, GTP => riboflavin/FMN/FAD (M00125)
Tetrahydrofolate biosynthesis, GTP => THF (M00126)
Thiamine biosynthesis, prokaryotes, AIR (+ DXP/tyrosine) => TMP/TPP (M00127)
Adenine ribonucleotide biosynthesis, IMP => ADP,ATP (M00049)
De novo pyrimidine biosynthesis, glutamine (+ PRPP) => UMP (M00051)
Pyrimidine ribonucleotide biosynthesis, UMP => UDP/UTP,CDP/CTP (M00052)
NAD biosynthesis, aspartate => quinolinate => NAD (M00115)
Menaquinone biosynthesis, chorismate (+ polyprenyl-PP) => menaquinol (M00116)
Ubiquinone biosynthesis, prokaryotes, chorismate (+ polyprenyl-PP) => ubiquinol (M00117)
Glutathione biosynthesis, glutamate => glutathione (M00118)
Pantothenate biosynthesis, valine/L-aspartate => pantothenate (M00119)
Coenzyme A biosynthesis, pantothenate => CoA (M00120)
Heme biosynthesis, plants and bacteria, glutamate => heme (M00121)
Biotin biosynthesis, pimeloyl-ACP/CoA => biotin (M00123)
Pyridoxal phosphate biosynthesis, erythrose-4P => pyridoxal-P (M00124)
Pimeloyl-ACP biosynthesis, BioC-BioH pathway, malonyl-ACP => pimeloyl-ACP (M00572)
Siroheme biosynthesis, glutamyl-tRNA => siroheme (M00846)
Lipoic acid biosynthesis, plants and bacteria, octanoyl-ACP => dihydrolipoyl-E2/H (M00881)
Molybdenum cofactor biosynthesis, GTP => molybdenum cofactor (M00880)
Ubiquinone biosynthesis, O2-independent, prokaryotes, chorismate (+ polyprenyl-PP) => ubiquinol (M00989)
